Glycolysis / Gluconeogenesis in Prevotella dentasini JCM 15908
Subsystem of EMBL GEMs Prevotella dentasini JCM 15908, a genome-scale metabolic model of Prevotella dentasini JCM 15908. It holds 16 reactions and 17 genes.
The model file names no subsystems; reactions are grouped by the subsystem or pathway that their identifiers have in BiGG, VMH, KEGG or MetaCyc, so a group may be only a fragment of its pathway.

1. Alcohol dehydrogenase (ethanol, NADP) (ALCD2y), EC 1.1.1.1, 1.1.1.184, 1.1.1.2
   Ethanol + Nicotinamide adenine dinucleotide phosphate <=> Acetaldehyde + H+ + Nicotinamide adenine dinucleotide phosphate - reduced  (cytosol)

2. Enolase (ENO), EC 4.2.1.11
   D-Glycerate 2-phosphate <=> H2O + Phosphoenolpyruvate  (cytosol)
   Genes: WP_025003104.1

3. Pyruvate kinase (PYK), EC 2.7.1.40
   ADP + H+ + Phosphoenolpyruvate => ATP + Pyruvate  (cytosol)
   Genes: WP_025001858.1 or WP_025002165.1

4. Glucose-6-phosphate phosphatase (G6PP), EC 3.1.3.9
   D-Glucose 6-phosphate + H2O => D-Glucose + Phosphate  (cytosol)
   Genes: WP_025003132.1

5. Glycine-cleavage complex (GCCc), EC 1.8.1.4
   Nicotinamide adenine dinucleotide + Dihydrolipolprotein => H+ + Nicotinamide adenine dinucleotide - reduced + Lipoylprotein  (cytosol)
   Genes: WP_025003017.1 or (WP_025003014.1 and WP_025003015.1 and WP_025003016.1 and WP_025003017.1)

6. Phosphoglycerate mutase (PGM), EC 5.4.2.12
   D-Glycerate 2-phosphate <=> 3-Phospho-D-glycerate  (cytosol)
   Genes: WP_025002525.1

7. Phosphoglycerate kinase (PGK), EC 2.7.2.3
   3-Phospho-D-glycerate + ATP <=> 3-Phospho-D-glyceroyl phosphate + ADP  (cytosol)
   Genes: WP_025002253.1

8. Glyceraldehyde-3-phosphate dehydrogenase (GAPD), EC 1.2.1.59
   Glyceraldehyde 3-phosphate + Nicotinamide adenine dinucleotide + Phosphate <=> 3-Phospho-D-glyceroyl phosphate + H+ + Nicotinamide adenine dinucleotide - reduced  (cytosol)
   Genes: WP_025002150.1

9. Fructose-bisphosphate aldolase (FBA), EC 4.1.2.13
   D-Fructose 1,6-bisphosphate <=> Dihydroxyacetone phosphate + Glyceraldehyde 3-phosphate  (cytosol)
   Genes: WP_025001978.1

10. Triose-phosphate isomerase (TPI), EC 5.3.1.1
   Dihydroxyacetone phosphate <=> Glyceraldehyde 3-phosphate  (cytosol)
   Genes: WP_025002253.1

11. Fructose-bisphosphatase (FBP), EC 3.1.3.11
   D-Fructose 1,6-bisphosphate + H2O => D-Fructose 6-phosphate + Phosphate  (cytosol)
   Genes: WP_025002239.1

12. Phosphofructokinase (PFK), EC 2.7.1.11
   ATP + D-Fructose 6-phosphate => ADP + D-Fructose 1,6-bisphosphate + H+  (cytosol)
   Genes: WP_025002709.1

13. Phosphofructokinase (ppi-dependent (PFK_ppi), EC 2.7.1.90
   D-Fructose 6-phosphate + Diphosphate => D-Fructose 1,6-bisphosphate + H+ + Phosphate  (cytosol)
   Genes: WP_025002795.1

14. Glycogen phosphorylase (GLCP)
   Glycogen + Phosphate => D-Glucose 1-phosphate  (cytosol)
   Genes: WP_025002533.1

15. Glucose-1-phosphate adenylyltransferase (GLGC), EC 2.7.7.27
   ATP + D-Glucose 1-phosphate + H+ => ADPglucose + Diphosphate  (cytosol)

16. Glycogen synthase (ADPGlc) (GLCS1), EC 2.4.1.21
   ADPglucose => ADP + Glycogen + H+  (cytosol)
   Genes: WP_025003391.1